Membrane bioenergetics in Arthrobacter crystallopoietes BAB 32
Subsystem of EMBL GEMs Arthrobacter crystallopoietes BAB 32, a genome-scale metabolic model of Arthrobacter crystallopoietes BAB 32. It holds 3 reactions and 2 genes.
The model file names no subsystems; reactions are grouped by the subsystem or pathway that their identifiers have in BiGG, VMH, KEGG or MetaCyc, so a group may be only a fragment of its pathway.

1. FMN reductase  NADPH dependent (FMNRy)
   FMN + H+ + NADPH => NADP+ + Flavin mononucleotide reduced  (cytosol)

2. NADH dehydrogenase  Menaquinone 7  no proton (NADH4)
   H+ + NADH + Menaquinone 7 => NAD+ + Menaquinol 7  (cytosol)
   Genes: WP_005274573.1 or WP_081608526.1

3. Nitrate reductase (NTR3B)
   2 H+ [cytosol] + Nitrate [cytosol] + Menaquinol 7 [cytosol] => H2O [cytosol] + Nitrite [cytosol] + 2 H+ [extracellular space] + Menaquinone 7 [cytosol]